guanosine nucleotides degradation II in an organism or community that the file does not name
Subsystem of Mada106 (Talon-Jost/SynCom), a genome-scale metabolic model of an organism or community that the file does not name. It holds 12 reactions and 1 gene.

1. Adenosine ribohydrolase, EC 3.2.2.1
   H2O + Adenosine => Adenine + D-Ribose  (cytosol)
   Genes: gnl_DSMZ_unitig_0_quiver_consensus_3034485_3034976

2. Xanthosine ribohydrolase, EC 3.2.2.1
   H2O + Xanthosine <=> D-Ribose + XAN  (cytosol)
   Genes: gnl_DSMZ_unitig_0_quiver_consensus_3034485_3034976

3. N-D-ribosylpurine ribohydrolase, EC 3.2.2.1
   H2O + Nebularine <=> D-Ribose + Purine  (cytosol)
   Genes: gnl_DSMZ_unitig_0_quiver_consensus_3034485_3034976

4. N-D-ribosylpurine ribohydrolase, EC 3.2.2.1
   H2O + Nebularine <=> Purine + beta-D-Ribofuranose  (cytosol)
   Genes: gnl_DSMZ_unitig_0_quiver_consensus_3034485_3034976

5. Adenosine ribohydrolase, EC 3.2.2.1
   H2O + Adenosine <=> Adenine + beta-D-Ribofuranose  (cytosol)
   Genes: gnl_DSMZ_unitig_0_quiver_consensus_3034485_3034976

6. Guanosine ribohydrolase, EC 3.2.2.1
   H2O + Guanosine <=> Guanine + beta-D-Ribofuranose  (cytosol)
   Genes: gnl_DSMZ_unitig_0_quiver_consensus_3034485_3034976

7. Inosine ribohydrolase, EC 3.2.2.1
   H2O + Inosine <=> HYXN + beta-D-Ribofuranose  (cytosol)
   Genes: gnl_DSMZ_unitig_0_quiver_consensus_3034485_3034976

8. Xanthosine ribohydrolase, EC 3.2.2.1
   H2O + Xanthosine <=> XAN + beta-D-Ribofuranose  (cytosol)
   Genes: gnl_DSMZ_unitig_0_quiver_consensus_3034485_3034976

9. N-Ribosylnicotinamide ribohydrolase, EC 3.2.2.1
   H2O + N-Ribosylnicotinamide => H+ + D-Ribose + Nicotinamide  (cytosol)
   Genes: gnl_DSMZ_unitig_0_quiver_consensus_3034485_3034976

10. Guanosine ribohydrolase, EC 3.2.2.1
   H2O + Guanosine => D-Ribose + Guanine  (cytosol)
   Genes: gnl_DSMZ_unitig_0_quiver_consensus_3034485_3034976

11. Inosine ribohydrolase, EC 3.2.2.1
   H2O + Inosine => D-Ribose + HYXN  (cytosol)
   Genes: gnl_DSMZ_unitig_0_quiver_consensus_3034485_3034976

12. N-ribosylnicotinamide ribohydrolase, EC 3.2.2.1
   H2O + N-Ribosylnicotinamide => H+ + Nicotinamide + beta-D-Ribofuranose  (cytosol)
   Genes: gnl_DSMZ_unitig_0_quiver_consensus_3034485_3034976